AGORA2 Staphylococcus epidermidis VCU125: genome-scale metabolic model of Staphylococcus epidermidis VCU125 (version 2.01)
AGORA2 reconstructs the metabolism of human-associated microbes: drafts from KBase/ModelSEED refined with the DEMETER pipeline (Heinken et al. 2023, PMID 36658342).

The model has 1676 reactions, 1578 metabolites and 1156 genes. Metabolites by compartment: cytosol 1398, extracellular space 180.

Subsystems (reactions, genes):
- Exchange/demand reaction: 198, 123
- Glycerophospholipid metabolism: 177, 67
- Transport, extracellular: 177, 145
- Fatty acid synthesis: 120, 14
- Cell wall biosynthesis: 83, 53
- Nucleotide interconversion: 69, 50
- Valine, leucine, and isoleucine metabolism: 37, 32
- Arginine and proline metabolism: 35, 56
- Xenobiotics metabolism: 32, 32
- Glycolysis/gluconeogenesis: 31, 53
- Folate metabolism: 29, 28
- Pyruvate metabolism: 29, 48
- Ubiquinone and other terpenoid-quinone biosynthesis: 25, 12
- Methionine and cysteine metabolism: 25, 34
- Pyrimidine synthesis: 23, 15
- Citric acid cycle: 22, 29
- Fatty acid oxidation: 22, 15
- Glycine, serine, alanine, and threonine metabolism: 22, 29
- Pentose phosphate pathway: 21, 30
- Peptide metabolism: 18, 4
- Flavonoid, isoflavonoid, and polyphenol metabolism: 17, 16
- Reactions with no subsystem: 16, 24
- Miscellaneous: 15, 27
- Tryptophan metabolism: 14, 20
- Fructose and mannose metabolism: 14, 26
- Pyrimidine catabolism: 13, 14
- Purine catabolism: 13, 15
- Histidine metabolism: 13, 19
- Thiamine metabolism: 13, 25
- Lysine metabolism: 12, 18
- CoA synthesis: 12, 15
- Vitamin B2 metabolism: 12, 14
- NAD metabolism: 12, 11
- Vitamin B12 metabolism: 11, 7
- Aminosugar metabolism: 11, 17
- Purine synthesis: 11, 12
- Phenylalanine metabolism: 11, 12
- Propanoate metabolism: 10, 17
- Glutathione metabolism: 10, 11
- Glutamate metabolism: 10, 13
- Biotin metabolism: 10, 12
- Terpenoid backbone biosynthesis: 10, 9
- Heme synthesis: 10, 10
- Pentose and glucuronate interconversions: 9, 13
- Urea cycle: 9, 13
- Alanine and aspartate metabolism: 9, 8
- Beta-alanine metabolism: 8, 15
- Sulfur metabolism: 8, 15
- Vitamin B6 metabolism: 7, 10
- Glyoxylate and dicarboxylate metabolism: 7, 13
- Tyrosine metabolism: 7, 12
- Drug metabolism: 7, 4
- Squalene and cholesterol synthesis: 7, 16
- Galactose metabolism: 6, 11
- Starch and sucrose metabolism: 6, 6
- Inositol phosphate metabolism: 6, 5
- Butanoate metabolism: 5, 10
- Nucleotide salvage pathway: 4, 7
- Sphingolipid metabolism: 4, 5
- Phenylpropanoid biosynthesis: 4, 2
- Nucleotide sugar metabolism: 4, 7
- Cholesterol metabolism: 4, 4
- O-glycan degradation: 4, 1
- Vitamin A metabolism: 4, 6
- Selenoamino acid metabolism: 4, 7
- Unassigned: 4, 7
- Methane metabolism: 3, 3
- Tetrahydrobiopterin metabolism: 3, 3
- Bile acid metabolism: 3, 7
- Fatty acid biosynthesis: 3, 3
- Naphthalene degradation: 3, 1
- ROS detoxification: 3, 7
- Polycyclic aromatic hydrocarbon degradation: 2, 1
- Benzoate degradation: 2, 2
- Zeatin biosynthesis: 2, 2
- Toluene degradation: 2, 4
- Aminobenzoate degradation: 2, 4
- N-glycan degradation: 2, 1
- Atrazine degradation: 2, 3
- C5-branched dibasic acid metabolism: 2, 4
- Oxidative phosphorylation: 2, 6
- tRNA Charging: 2, 3
- Geraniol degradation: 2, 5
- Bile acid synthesis: 2, 4
- Taurine and hypotaurine metabolism: 2, 3
- Histone phosphorylation: 2, 4
- Limonene and pinene degradation: 2, 2
- Nitrogen metabolism: 2, 1
- Isoquinoline alkaloid biosynthesis: 2, 3
- Others: 2, 4
- Plant polysaccharide degradation: 1, 1
- Indole alkaloid biosynthesis: 1, 1
- Steroid metabolism: 1, 3
- Nicotine degradation: 1, 1
- Arachidonic acid metabolism: 1, 2
- Ubiquinone synthesis: 1, 1
- Biosynthesis of siderophore group nonribosomal peptides: 1, 1
- Lipopolysaccharide biosynthesis: 1, 2
- Cyanoamino acid metabolism: 1, 4
- Lipoate metabolism: 1, 1